One subsystem of Generated by homology with MetaCyc database (JunGeng/Microbiota-D3), a genome-scale metabolic model of Eubacterium limosum: 5 reactions and 7 genes.

reaction | equation | compartment | EC | gene rule | PMID
4-hydroxy-tetrahydrodipicolinate synthase | L-aspartate 4-semialdehyde + pyruvate → (2S,4S)-4-hydroxy-2,3,4,5-tetrahydrodipicolinate + H+ + H2O | system | 4.3.3.7 | B2M23_RS00955 or dapA or dapA | 20503968
4-hydroxy-tetrahydrodipicolinate reductase | (2S,4S)-4-hydroxy-2,3,4,5-tetrahydrodipicolinate + NADH-P-OR-NOP + H+ → (S)-2,3,4,5-tetrahydrodipicolinate + NAD(P)+ + H2O | system | 1.17.1.8 | dapB | 4378965
diaminopimelate decarboxylase | meso-diaminopimelate + H+ → CO2 + L-lysine | system | 4.1.1.20 | lysA | -
aspartate kinase;aspartokinase | ATP + L-aspartate → ADP + L-aspartyl-4-phosphate | system | 2.7.2.4 | B2M23_RS13965 or B2M23_RS10310 | -
aspartate semialdehyde dehydrogenase;aspartate-beta-semialdehyde dehydrogenase;aspartate-semialdehyde dehydrogenase | L-aspartate 4-semialdehyde + NADP+ + phosphate ⇌ L-aspartyl-4-phosphate + NADPH + H+ | system | 1.2.1.11 | B2M23_RS10330 | -

Subsystem: L-lysine biosynthesis III